Aminosugar metabolism in Escherichia coli KTE202
Subsystem of AGORA2 Escherichia coli KTE202, a genome-scale metabolic model of Escherichia coli KTE202, version 2.01. It holds 17 reactions and 35 genes.

- N-acetylneuraminate => N-acetyl-D-mannosamine + Pyruvate in the cytosol. N-Acetylneuraminate lyase (EC 4.1.3.3), encoded by (A15E_RS05460 or WP_000224714.1 or A15E_RS03955 or WP_001149834.1) or (A15E_RS05460 or WP_000224714.1 or A15E_RS03955 or WP_001149834.1).
- N-acetyl-D-mannosamine + ATP => N-acetyl-D-mannosamine 6-phosphate(2-) + ADP + H+ in the cytosol. N-Acetyl-D-Mannosamine Kinase (EC 2.7.1.60), encoded by A15E_RS05465 or WP_000629094.1 or A15E_RS03970 or WP_000209038.1.
- N-acetyl-D-mannosamine 6-phosphate(2-) <=> N-acetyl-D-glucosamine 6-phosphate(2-) in the cytosol. N-acetylmannosamine 6-phosphate epimerase (EC 5.1.3.9), encoded by A15E_RS03965 or WP_001306034.1.
- N-acetyl-D-glucosamine 6-phosphate(2-) <=> N-Acetyl-D-glucosamine 1-phosphate in the cytosol. Phosphoacetylglucosamine Mutase (EC 5.4.2.3), encoded by WP_000090641.1 or WP_001586638.1 or A15E_RS21375.
- N-Acetyl-D-glucosamine 1-phosphate + H+ + UTP => Diphosphate + UDP-N-acetyl-alpha-D-glucosamine(2-) in the cytosol. UDP-N-Acetylglucosamine Diphosphorylase (EC 2.7.7.23), encoded by 1181748.3.4725_5_4.peg.
- UDP-N-acetyl-alpha-D-glucosamine(2-) <=> UDP-N-acetyl-D-mannosamine in the cytosol. UDP-N-acetylglucosamine 2-epimerase (EC 5.1.3.14), encoded by A15E_RS01115 or WP_001306792.1.
- H2O + 2 NAD+ + UDP-N-acetyl-D-mannosamine => 3 H+ + 2 NADH + UDP-N-acetyl-D-mannosaminouronate in the cytosol. UDP-N-acetyl-D-mannosamine oxidoreductase (EC 1.1.1.336), encoded by WP_000006621.1 or A15E_RS01110.
- H2O + UDP-N-acetyl-alpha-D-glucosamine(2-) <=> N-acetyl-D-mannosamine + H+ + UDP in the cytosol. UDP-N-acetyl-D-glucosamine 2-epimerase (Hydrolysis) (EC 3.2.1.183, 5.1.3.14, 5.1.3.7), encoded by A15E_RS01115 or WP_001306792.1.
- UDP-N-acetyl-alpha-D-glucosamine(2-) <=> UDP-N-acetyl-D-galactosamine(2-) in the cytosol. UDP-N-Acetylglucosamine 4-Epimerase (EC 5.1.3.7), encoded by A15E_RS16965 or (A15E_RS16965 or A15E_RS10090 or WP_001265453.1 or A15E_RS10100).
- (R)-3-Hydroxytetradecanoyl-[acyl-carrier protein] + UDP-N-acetyl-alpha-D-glucosamine(2-) <=> acyl carrier protein + UDP-3-O-(3-hydroxytetradecanoyl)-N-acetylglucosamine in the cytosol. UDP-N-acetylglucosamine acyltransferase (EC 2.3.1.129), encoded by WP_000565966.1 or A15E_RS20380.
- Phosphoenolpyruvate + UDP-N-acetyl-alpha-D-glucosamine(2-) <=> phosphate + UDP-N-acetyl-3-O-(1-carboxyvinyl)-D-glucosamine in the cytosol. UDP-N-acetylglucosamine 1-carboxyvinyltransferase (EC 2.5.1.7), encoded by WP_000357259.1 or A15E_RS04105.
- N-acetyl-D-glucosamine 6-phosphate(2-) + H2O => Acetate + D-Glucosamine 6-phosphate in the cytosol. N-Acetylglucosamine-6-Phosphate Deacetylase (EC 3.5.1.25), encoded by WP_001309781.1 or A15E_RS17350 or WP_000271154.1.
- D-Glucosamine 6-phosphate + H2O => D-Fructose 6-phosphate + Ammonium in the cytosol. Glucosamine-6-Phosphate Deaminase (EC 3.5.99.6), encoded by WP_001237072.1 or A15E_RS17345.
- D-Fructose 6-phosphate + L-glutamine => D-Glucosamine 6-phosphate + L-glutamate in the cytosol. Glutamine-Fructose-6-Phosphate Transaminase (EC 2.6.1.16), encoded by 1181748.3.4724.peg.
- N,N-diacetylchitobiose + H2O <=> 2 N-acetyl-D-glucosamine in the cytosol. Hexosaminidase (EC 3.2.1.52), encoded by WP_000529284.1.
- UDP-glucosamine <=> UDP-galactosamine in the cytosol. UDPglucosamine 4-epimerase, encoded by WP_001265453.1 or A15E_RS10100 or A15E_RS16965 or A15E_RS10090.
- ATP + D-Glucosamine => ADP + D-Glucosamine 6-phosphate + H+ in the cytosol. Hexokinase (D-Glucosamine:ATP) (EC 2.7.1.1, 2.7.1.8), encoded by WP_001587220.1 or A15E_RS09490.

Genes: WP_000090641.1, WP_001586638.1, A15E_RS21375, A15E_RS05460, WP_000224714.1, A15E_RS03955, WP_001149834.1, WP_001309781.1, A15E_RS17350, WP_000271154.1, WP_000529284.1, A15E_RS03965, WP_001306034.1, A15E_RS05465, WP_000629094.1, A15E_RS03970, WP_000209038.1, WP_001265453.1, A15E_RS10100, A15E_RS16965, A15E_RS10090, WP_001237072.1, A15E_RS17345, 1181748.3.4724.peg, WP_001587220.1, A15E_RS09490, WP_000006621.1, A15E_RS01110, A15E_RS01115, WP_001306792.1, WP_000565966.1, A15E_RS20380, WP_000357259.1, A15E_RS04105, 1181748.3.4725_5_4.peg